Xenobiotics metabolism in Homo sapiens
Subsystem of blankName (saracardoso/Metabolic_Models), a genome-scale metabolic model of Homo sapiens. It holds 122 reactions and 98 genes.

1. MAR06992, EC 1.14.14.1
   benzo[a]pyrene + H+ + NADPH + O2 -> benzo[a]pyrene-9,10-oxide + H2O + NADP+  (cytosol)
   Genes: CYP3A43 or CYP3A5 or CYP2C18 or CYP1B1 or CYP2C9 or CYP2C8 or CYP1A1 or CYP3A4 or CYP3A7 or CYP2C19 or CYP3A7-CYP3A51P

2. MAR06997
   benzo[a]pyrene-9,10-oxide -> 9-hydroxybenzo[a]pyrene  (cytosol)

3. MAR07000, EC 1.14.14.1
   9-hydroxybenzo[a]pyrene + H+ + NADPH + O2 -> 9-hydroxybenzo[a]pyrene-4,5-oxide + H2O + NADP+  (cytosol)
   Genes: CYP3A43 or CYP3A5 or CYP2C18 or CYP1B1 or CYP2C9 or CYP2C8 or CYP1A1 or CYP3A4 or CYP3A7 or CYP2C19 or CYP3A7-CYP3A51P

4. MAR06993, EC 1.14.14.1
   benzo[a]pyrene + H+ + NADPH + O2 -> benzo[a]pyrene-7,8-oxide + H2O + NADP+  (cytosol)
   Genes: CYP3A43 or CYP3A5 or CYP2C18 or CYP1B1 or CYP2C9 or CYP2C8 or CYP1A1 or CYP3A4 or CYP3A7 or CYP2C19 or CYP3A7-CYP3A51P

5. MAR06996, EC 3.3.2.9
   benzo[a]pyrene-7,8-oxide + H2O <-> benzo[a]pyrene-7,8-diol  (cytosol)
   Genes: EPHX1

6. MAR06998, EC 2.5.1.18
   benzo[a]pyrene-7,8-diol + GSH + H+ -> 7,8-dihydro-7-hydroxy-8-S-glutathionyl-benzo[a]pyrene + H2O  (cytosol)
   Genes: MGST1 or GSTO2 or GSTP1 or MGST2 or GSTT2 or GSTM1 or GSTM5 or GSTM3 or MGST3 or GSTO1 or GSTM4 or GSTA4 or GSTA3 or GSTA5 or GSTK1 or GSTM2 or GSTA1 or GSTA2

7. MAR06999, EC 1.14.14.1
   benzo[a]pyrene-7,8-diol + H+ + NADPH + O2 -> benzo[a]pyrene-7,8-dihydrodiol-9,10-oxide + H2O + NADP+  (cytosol)
   Genes: CYP3A43 or CYP3A5 or CYP2C18 or CYP1B1 or CYP2C9 or CYP2C8 or CYP1A1 or CYP3A4 or CYP3A7 or CYP2C19 or CYP3A7-CYP3A51P

8. MAR06994, EC 1.14.14.1
   benzo[a]pyrene + H+ + NADPH + O2 -> benzo[a]pyrene-4,5-oxide + H2O + NADP+  (cytosol)
   Genes: CYP3A43 or CYP3A5 or CYP2C18 or CYP1B1 or CYP2C9 or CYP2C8 or CYP1A1 or CYP3A4 or CYP3A7 or CYP2C19 or CYP3A7-CYP3A51P

9. MAR06995, EC 2.5.1.18
   4,5-dihydro-4-hydroxy-5-S-glutathionyl-benzo[a]pyrene <-> benzo[a]pyrene-4,5-oxide + GSH + H+  (cytosol)
   Genes: MGST1 or GSTO2 or GSTP1 or MGST2 or GSTT2 or GSTM1 or GSTM5 or GSTM3 or MGST3 or GSTO1 or GSTM4 or GSTA4 or GSTA3 or GSTA5 or GSTK1 or GSTM2 or GSTA1 or GSTA2

10. MAR07003, EC 2.5.1.18
   (1R,2S)-naphthalene 1,2-oxide + GSH -> (1R)-hydroxy-(2R)-glutathionyl-1,2-dihydronaphthalene + H+  (cytosol)
   Genes: MGST1 or GSTO2 or GSTP1 or MGST2 or GSTT2 or GSTM1 or GSTM5 or GSTM3 or MGST3 or GSTO1 or GSTM4 or GSTA4 or GSTA3 or GSTA5 or GSTK1 or GSTM2 or GSTA1 or GSTA2

11. MAR07013, EC 2.5.1.18
   (1S,2R)-naphthalene 1,2-oxide + GSH -> (1S)-hydroxy-(2S)-glutathionyl-1,2-dihydronaphthalene + H+  (cytosol)
   Genes: MGST1 or GSTO2 or GSTP1 or MGST2 or GSTT2 or GSTM1 or GSTM5 or GSTM3 or MGST3 or GSTO1 or GSTM4 or GSTA4 or GSTA3 or GSTA5 or GSTK1 or GSTM2 or GSTA1 or GSTA2

12. MAR07022, EC 2.5.1.18
   aflatoxin B1-exo-8,9-epoxide + GSH + H+ -> aflatoxin B1-exo-8,9-epoxide-GSH  (cytosol)
   Genes: MGST1 or GSTO2 or GSTP1 or MGST2 or GSTT2 or GSTM1 or GSTM5 or GSTM3 or MGST3 or GSTO1 or GSTM4 or GSTA4 or GSTA3 or GSTA5 or GSTK1 or GSTM2 or GSTA1 or GSTA2

13. MAR07029, EC 2.5.1.18
   GSH + trichloroethene -> hydrochloride + S-(1,2-dichlorovinyl)glutathione  (cytosol)
   Genes: MGST1 or GSTO2 or GSTP1 or MGST2 or GSTT2 or GSTM1 or GSTM5 or GSTM3 or MGST3 or GSTO1 or GSTM4 or GSTA4 or GSTA3 or GSTA5 or GSTK1 or GSTM2 or GSTA1 or GSTA2

14. MAR07041, EC 2.5.1.18
   bromobenzene-3,4-oxide + GSH + H+ -> 3,4-dihydro-3-hydroxy-4-S-glutathionyl bromobenzene  (cytosol)
   Genes: MGST1 or GSTO2 or GSTP1 or MGST2 or GSTT2 or GSTM1 or GSTM5 or GSTM3 or MGST3 or GSTO1 or GSTM4 or GSTA4 or GSTA3 or GSTA5 or GSTK1 or GSTM2 or GSTA1 or GSTA2

15. MAR07050, EC 2.5.1.18
   bromobenzene-2,3-oxide + GSH + H+ -> 2,3-dihydro-2-S-glutathionyl-3-hydroxy bromobenzene  (cytosol)
   Genes: MGST1 or GSTO2 or GSTP1 or MGST2 or GSTT2 or GSTM1 or GSTM5 or GSTM3 or MGST3 or GSTO1 or GSTM4 or GSTA4 or GSTA3 or GSTA5 or GSTK1 or GSTM2 or GSTA1 or GSTA2

16. MAR07079, EC 2.5.1.18
   1-nitronaphthalene-5,6-oxide + GSH + H+ -> 1-nitro-5-hydroxy-6-glutathionyl-5,6-dihydronaphthalene  (cytosol)
   Genes: MGST1 or GSTO2 or GSTP1 or MGST2 or GSTT2 or GSTM1 or GSTM5 or GSTM3 or MGST3 or GSTO1 or GSTM4 or GSTA4 or GSTA3 or GSTA5 or GSTK1 or GSTM2 or GSTA1 or GSTA2

17. MAR07080, EC 2.5.1.18
   1-nitronaphthalene-5,6-oxide + GSH + H+ -> 1-nitro-5-glutathionyl-6-hydroxy-5,6-dihydronaphthalene  (cytosol)
   Genes: MGST1 or GSTO2 or GSTP1 or MGST2 or GSTT2 or GSTM1 or GSTM5 or GSTM3 or MGST3 or GSTO1 or GSTM4 or GSTA4 or GSTA3 or GSTA5 or GSTK1 or GSTM2 or GSTA1 or GSTA2

18. MAR07083, EC 2.5.1.18
   1-nitronaphthalene-7,8-oxide + GSH + H+ -> 1-nitro-7-hydroxy-8-glutathionyl-7,8-dihydronaphthalene  (cytosol)
   Genes: MGST1 or GSTO2 or GSTP1 or MGST2 or GSTT2 or GSTM1 or GSTM5 or GSTM3 or MGST3 or GSTO1 or GSTM4 or GSTA4 or GSTA3 or GSTA5 or GSTK1 or GSTM2 or GSTA1 or GSTA2

19. MAR07084, EC 2.5.1.18
   1-nitronaphthalene-7,8-oxide + GSH + H+ -> 1-nitro-7-glutathionyl-8-hydroxy-7,8-dihydronaphthalene  (cytosol)
   Genes: MGST1 or GSTO2 or GSTP1 or MGST2 or GSTT2 or GSTM1 or GSTM5 or GSTM3 or MGST3 or GSTO1 or GSTM4 or GSTA4 or GSTA3 or GSTA5 or GSTK1 or GSTM2 or GSTA1 or GSTA2

20. MAR07089, EC 2.5.1.18
   2,2-dichloroacetaldehyde + GSH + H+ -> S-(2,2-dichloro-1-hydroxy)ethyl glutathione  (cytosol)
   Genes: MGST1 or GSTO2 or GSTP1 or MGST2 or GSTT2 or GSTM1 or GSTM5 or GSTM3 or MGST3 or GSTO1 or GSTM4 or GSTA4 or GSTA3 or GSTA5 or GSTK1 or GSTM2 or GSTA1 or GSTA2

21. MAR07100, EC 2.5.1.18
   2-bromoacetaldehyde + GSH -> 2 H+ + hydrobromic acid + S-(formylmethyl)glutathione  (cytosol)
   Genes: MGST1 or GSTO2 or GSTP1 or MGST2 or GSTT2 or GSTM1 or GSTM5 or GSTM3 or MGST3 or GSTO1 or GSTM4 or GSTA4 or GSTA3 or GSTA5 or GSTK1 or GSTM2 or GSTA1 or GSTA2

22. MAR07106
   3 H+ + S-(formylmethyl)glutathione -> S-(2-hydroxyethyl)glutathione  (cytosol)

23. MAR07103
   1,2-dibromoethane + GSH -> glutathione episulfonium ion + 2 H+ + 2 hydrobromic acid  (cytosol)
   Genes: MGST1 or GSTO2 or GSTP1 or MGST2 or GSTT2 or GSTT2B or GSTM1 or GSTM5 or GSTM3 or MGST3 or GSTO1 or GSTM4 or GSTA4 or GSTA3 or GSTA5 or GSTK1 or GSTM2 or GSTA1 or GSTA2 Closed in the default model.

24. MAR07104
   glutathione episulfonium ion + H2O -> S-(2-hydroxyethyl)glutathione  (cytosol) Closed in the default model.

25. MAR07001, EC 1.14.14.1
   H+ + NADPH + naphthalene + O2 -> (1R,2S)-naphthalene 1,2-oxide + H2O + NADP+  (cytosol)
   Genes: CYP3A43 or CYP3A5 or CYP2C18 or CYP1B1 or CYP2C9 or CYP2C8 or CYP1A1 or CYP3A4 or CYP3A7 or CYP2C19 or CYP3A7-CYP3A51P Closed in the default model.

26. MAR07004, EC 3.3.2.9
   (1R,2S)-naphthalene 1,2-oxide + H2O -> 1,2-dihydronaphthalene-1,2-diol  (cytosol)
   Genes: EPHX1

27. MAR07005, EC 1.3.1.20
   1,2-dihydronaphthalene-1,2-diol + NADP+ -> H+ + NADPH + naphthalene-1,2-diol  (cytosol)
   Genes: DHDH or AKR1C2 or AKR1C1 or AKR1C3 or AKR1C4 Closed in the default model.

28. MAR07006
   naphthalene-1,2-diol -> 1,2-naphthoquinone + 2 H+  (cytosol)

29. MAR07007
   1,2-dihydronaphthalene-1,2-diol + H+ + NADPH + O2 -> 1,2-dihydroxy-3,4-epoxy-1,2,3,4-tetrahydronaphthalene + H2O + NADP+  (cytosol)

30. MAR07008
   (1R,2S)-naphthalene 1,2-oxide -> 1-naphthol  (cytosol)

31. MAR07009
   1-naphthol + H+ + NADPH + O2 -> 1,4-dihydroxynaphthalene + H2O + NADP+  (cytosol)

32. MAR07010
   1,4-dihydroxynaphthalene -> 1,4-naphthoquinone + 2 H+  (cytosol)

33. MAR07011
   (1R,2S)-naphthalene 1,2-oxide -> 2-naphthol  (cytosol)

34. MAR07012
   2-naphthol + H+ + NADPH + O2 -> H2O + NADP+ + naphthalene-1,2-diol  (cytosol)

35. MAR07002, EC 1.14.14.1
   H+ + NADPH + naphthalene + O2 -> (1S,2R)-naphthalene 1,2-oxide + H2O + NADP+  (cytosol)
   Genes: CYP3A43 or CYP3A5 or CYP2C18 or CYP1B1 or CYP2C9 or CYP2C8 or CYP1A1 or CYP3A4 or CYP3A7 or CYP2C19 or CYP3A7-CYP3A51P

36. MAR07014, EC 3.3.2.9
   (1S,2R)-naphthalene 1,2-oxide + H2O -> 1,2-dihydronaphthalene-1,2-diol  (cytosol)
   Genes: EPHX1 Closed in the default model.

37. MAR07015
   (1S,2R)-naphthalene 1,2-oxide -> 1-naphthol  (cytosol) Closed in the default model.

38. MAR07016
   (1S,2R)-naphthalene 1,2-oxide -> 2-naphthol  (cytosol) Closed in the default model.

39. MAR07017, EC 1.14.14.1
   aflatoxin B1 + H+ + NADPH + O2 -> aflatoxin Q1 + H2O + NADP+  (cytosol)
   Genes: CYP3A43 or CYP3A5 or CYP2C18 or CYP1B1 or CYP2C9 or CYP2C8 or CYP1A1 or CYP3A4 or CYP3A7 or CYP2C19

40. MAR07018, EC 1.14.14.1
   aflatoxin B1 + H+ + NADPH + O2 -> aflatoxin M1 + H2O + NADP+  (cytosol)
   Genes: CYP1A2

41. MAR07019, EC 1.14.14.1
   aflatoxin M1 + H+ + NADPH + O2 <-> aflatoxin M1-8,9-epoxide + H2O + NADP+  (cytosol)
   Genes: CYP3A43 or CYP3A5 or CYP2C18 or CYP1B1 or CYP2C9 or CYP2C8 or CYP1A1 or CYP3A4 or CYP3A7 or CYP2C19

42. MAR07020, EC 1.14.14.1
   aflatoxin B1 + H+ + NADPH + O2 -> aflatoxin B1-endo-8,9-epoxide + H2O + NADP+  (cytosol)
   Genes: CYP1A2

43. MAR07021, EC 1.14.14.1
   aflatoxin B1 + H+ + NADPH + O2 -> aflatoxin B1-exo-8,9-epoxide + H2O + NADP+  (cytosol)
   Genes: CYP3A43 or CYP3A5 or CYP2C18 or CYP1B1 or CYP2C9 or CYP2C8 or CYP1A1 or CYP3A4 or CYP3A7 or CYP2C19 or CYP3A7-CYP3A51P Closed in the default model.

44. MAR07023, EC 3.3.2.9
   aflatoxin B1-exo-8,9-epoxide + H2O -> aflatoxin B1 diol  (cytosol)
   Genes: EPHX1

45. MAR07024
   aflatoxin B1 diol -> aflatoxin B1 dialdehyde + H+  (cytosol)

46. MAR07025, EC 1.1.1.11
   aflatoxin B1 dialdehyde + 2 H+ -> 1,2,3,4-tetrahydro-alpha,7-dihydroxy-beta-(hydroxymethyl)-9-methoxy-3,4-dioxocyclopenta[c][1]benzopyran-6-propanal  (cytosol)
   Genes: AKR7A2 or AKR7A3

47. MAR07026, EC 1.1.1.11
   1,2,3,4-tetrahydro-alpha,7-dihydroxy-beta-(hydroxymethyl)-9-methoxy-3,4-dioxocyclopenta[c][1]benzopyran-6-propanal + 3 H+ -> 6-[2,3-dihydroxy-1-(hydroxymethyl)propyl]-1,2-dihydro-7-hydroxy-9-methoxy-cyclopenta[c][1]benzopyran-3,4-dione  (cytosol)
   Genes: AKR7A2 or AKR7A3

48. MAR07027, EC 1.1.1.11
   aflatoxin B1 dialdehyde + 2 H+ -> alpha-(1,2-dihydroxyethyl)-1,2,3,4-tetrahydro-7-hydroxy-9-methoxy-3,4-dioxocyclopenta[c][1]benzopyran-6-acetaldehyde  (cytosol)
   Genes: AKR7A2 or AKR7A3 Closed in the default model.

49. MAR07028, EC 1.1.1.11
   alpha-(1,2-dihydroxyethyl)-1,2,3,4-tetrahydro-7-hydroxy-9-methoxy-3,4-dioxocyclopenta[c][1]benzopyran-6-acetaldehyde + 3 H+ -> 6-[2,3-dihydroxy-1-(hydroxymethyl)propyl]-1,2-dihydro-7-hydroxy-9-methoxy-cyclopenta[c][1]benzopyran-3,4-dione  (cytosol)
   Genes: AKR7A2 or AKR7A3 Closed in the default model.

50. MAR07030, EC 1.14.14.1
   H+ + NADPH + O2 + trichloroethene -> H2O + NADP+ + TAG epoxide  (cytosol)
   Genes: CYP3A43 or CYP3A5 or CYP2C18 or CYP1B1 or CYP2C9 or CYP2C8 or CYP1A1 or CYP3A4 or CYP3A7 or CYP2C19 or CYP3A7-CYP3A51P

51. MAR07031
   TAG epoxide -> dichloroacetyl chloride  (cytosol)

52. MAR07032
   dichloroacetyl chloride + 2 NADPH + O2 -> chloride + dichloroacetate + H2O + 2 NADP+  (cytosol)

53. MAR07033, EC 1.14.14.1
   H+ + NADPH + O2 + trichloroethene -> chloral + H2O + NADP+  (cytosol)
   Genes: CYP3A43 or CYP3A5 or CYP2C18 or CYP1B1 or CYP2C9 or CYP2C8 or CYP1A1 or CYP3A4 or CYP3A7 or CYP2C19 or CYP3A7-CYP3A51P

54. MAR07034
   chloral + H2O -> chloral hydrate  (cytosol)

55. MAR07035, EC 1.2.1.5
   chloral hydrate + NAD+ -> 2 H+ + NADH + trichloroacetate  (cytosol)
   Genes: ALDH3B1 or ALDH3A1 or ALDH3B2 or ALDH1A3 Closed in the default model.

56. MAR07037
   NADPH + trichloroacetate -> chloride + dichloroacetate + NADP+  (cytosol) Closed in the default model.

57. MAR07038, EC 1.1.1.1
   chloral hydrate + H+ + NADH -> H2O + NAD+ + trichloroethanol  (cytosol)
   Genes: ADHFE1 or ADH6 or ADH1A or ADH7 or ADH1B or ADH5 or ADH4 or ADH1C

58. MAR07036, EC 1.14.14.1
   H+ + 2 NADPH + 2 O2 + trichloroethanol -> 3 H2O + 2 NADP+ + trichloroacetate  (cytosol)
   Genes: CYP3A43 or CYP3A5 or CYP2C18 or CYP1B1 or CYP2C9 or CYP2C8 or CYP1A1 or CYP3A4 or CYP3A7 or CYP2C19 or CYP3A7-CYP3A51P Closed in the default model.

59. MAR07039, EC 2.4.1.17
   trichloroethanol + UDP-glucuronate -> H+ + trichloroethanol glucuronide + UDP  (cytosol)
   Genes: UGT2B10 or UGT2A3 or UGT2B28 or UGT3A1 or UGT2B4 or UGT1A6 or UGT3A2 or UGT2B7 or UGT2A1 or UGT2B15 or UGT2B17 or UGT2B11 or UGT1A5 or UGT1A9 or UGT1A1 or UGT1A8 or UGT1A10 or UGT1A3 or UGT1A7 or UGT1A4

60. MAR07040, EC 1.14.14.1
   bromobenzene + H+ + NADPH + O2 -> bromobenzene-3,4-oxide + H2O + NADP+  (cytosol)
   Genes: CYP3A43 or CYP3A5 or CYP2C18 or CYP1B1 or CYP2C9 or CYP2C8 or CYP1A1 or CYP3A4 or CYP3A7 or CYP2C19 or CYP3A7-CYP3A51P

61. MAR07042, EC 3.3.2.9
   bromobenzene-3,4-oxide + H2O -> bromobenzene-3,4-dihydrodiol  (cytosol)
   Genes: EPHX1 Closed in the default model.

62. MAR07047
   bromobenzene-3,4-dihydrodiol -> 4-bromocatechol + 2 H+  (cytosol) Closed in the default model.

63. MAR07046
   4-bromocatechol -> 4-bromo-3,5-cyclohexadiene-1,2-dione + 2 H+  (cytosol)

64. MAR07043
   bromobenzene-3,4-oxide -> 4-bromophenol  (cytosol)

65. MAR07044, EC 1.14.14.1
   4-bromophenol + H+ + NADPH + O2 -> 4-bromophenol-2,3-epoxide + H2O + NADP+  (cytosol)
   Genes: CYP2E1

66. MAR07045
   4-bromophenol-2,3-epoxide -> 4-bromocatechol  (cytosol)

67. MAR07048, EC 1.14.14.1
   bromobenzene + H+ + NADPH + O2 <-> bromobenzene-2,3-oxide + H2O + NADP+  (cytosol)
   Genes: CYP3A43 or CYP3A5 or CYP2C18 or CYP1B1 or CYP2C9 or CYP2C8 or CYP1A1 or CYP3A4 or CYP3A7 or CYP2C19 or CYP3A7-CYP3A51P

68. MAR07049
   2-bromophenol <-> bromobenzene-2,3-oxide  (cytosol)

69. MAR07052, EC 1.14.14.1
   7,12-dimethylbenz[a]anthracene + H+ + NADPH + O2 -> 1a,11b-dihydro-4,9-dimethylbenz[a]anthra[3,4-b]oxirene + H2O + NADP+  (cytosol)
   Genes: CYP1B1

70. MAR07055, EC 3.3.2.9
   1a,11b-dihydro-4,9-dimethylbenz[a]anthra[3,4-b]oxirene + H2O -> trans-3,4-dihydro-3,4-dihydroxy-7,12-dimethylbenz[a]anthracene  (cytosol)
   Genes: EPHX1

71. MAR07056, EC 1.14.14.1
   H+ + NADPH + O2 + trans-3,4-dihydro-3,4-dihydroxy-7,12-dimethylbenz[a]anthracene -> (1aalpha,2beta,3alpha,11calpha)-1a,2,3,11c-tetrahydro-6,11-dimethylbenzo[6,7]phenanthro[3,4-b]oxirene-2,3-diol + H2O + NADP+  (cytosol)
   Genes: CYP3A43 or CYP3A5 or CYP2C18 or CYP1B1 or CYP2C9 or CYP2C8 or CYP1A1 or CYP3A4 or CYP3A7 or CYP2C19 or CYP3A7-CYP3A51P

72. MAR07053, EC 1.14.14.1
   7,12-dimethylbenz[a]anthracene + H+ + NADPH + O2 -> 7-hydroxymethyl-12-methylbenz[a]anthracene + H2O + NADP+  (cytosol)
   Genes: CYP3A43 or CYP3A5 or CYP2C18 or CYP1B1 or CYP2C9 or CYP2C8 or CYP1A1 or CYP3A4 or CYP3A7 or CYP2C19

73. MAR07057, EC 2.8.2.14
   7-hydroxymethyl-12-methylbenz[a]anthracene + PAPS -> 7-hydroxymethyl-12-methylbenz[a]anthracene sulfate + PAP  (cytosol)
   Genes: SULT2A1

74. MAR07054, EC 1.14.14.1
   7,12-dimethylbenz[a]anthracene + H+ + NADPH + O2 -> 7,12-dimethylbenz[a]anthracene 5,6-oxide + H2O + NADP+  (cytosol)
   Genes: CYP3A43 or CYP3A5 or CYP2C18 or CYP1B1 or CYP2C9 or CYP2C8 or CYP1A1 or CYP3A4 or CYP3A7 or CYP2C19 or CYP3A7-CYP3A51P

75. MAR07058, EC 3.3.2.9
   7,12-dimethylbenz[a]anthracene 5,6-oxide + H2O -> trans-5,6-dihydro-5,6-dihydroxy-7,12-dimethylbenz[a]anthracene  (cytosol)
   Genes: EPHX1

76. MAR07059, EC 1.1.1.146, 1.1.1.184, 1.3.1.20
   4-(n-nitrosomethylamino)-1-(3-pyridyl)-1-butanone + H+ + NADPH -> 4-(methylnitrosamino)-1-(3-pyridyl)-1-butanol + NADP+  (cytosol)
   Genes: DHDH or HSD11B1 or AKR1C2 or CBR1 or CBR3 or AKR1C1 or AKR1C3 or AKR1C4

77. MAR07063
   4-(methylnitrosamino)-1-(3-pyridyl)-1-butanol + H+ + NADPH + O2 -> 1-(methylnitrosoamino)-4-(3-pyridinyl)-1,4-butanediol + H2O + NADP+  (cytosol)
   Genes: CYP2A13 Closed in the default model.

78. MAR07073
   1-(methylnitrosoamino)-4-(3-pyridinyl)-1,4-butanediol -> 5-(3-pyridyl)-2-hydroxytetrahydrofuran + N-nitrosomethanamine  (cytosol) Closed in the default model.

79. MAR07074
   5-(3-pyridyl)-2-hydroxytetrahydrofuran + NADPH + O2 -> gamma-hydroxy-3-pyridinebutanoate + H2O + NADP+  (cytosol) Closed in the default model.

80. MAR07064
   4-(methylnitrosamino)-1-(3-pyridyl)-1-butanol + H+ + NADPH + O2 -> alpha-[3-[(hydroxymethyl)nitrosoamino]propyl]-3-pyridinemethanol + H2O + NADP+  (cytosol)
   Genes: CYP2A13

81. MAR07077
   alpha-[3-[(hydroxymethyl)nitrosoamino]propyl]-3-pyridinemethanol -> alpha-[3-(nitrosoamino)propyl]-3-pyridinemethanol + formaldehyde  (cytosol)

82. MAR07075
   alpha-[3-(nitrosoamino)propyl]-3-pyridinemethanol -> 1-(3-pyridinyl)-1,4-butanediol + nitrogen  (cytosol)

83. MAR07076
   1-(3-pyridinyl)-1,4-butanediol + NADPH + O2 -> gamma-hydroxy-3-pyridinebutanoate + 2 H+ + H2O + NADP+  (cytosol)

84. MAR07065, EC 2.4.1.17
   4-(methylnitrosamino)-1-(3-pyridyl)-1-butanol + UDP-glucuronate -> 4-(methylnitrosamino)-1-(3-pyridyl)-1-butanol glucuronide + UDP  (cytosol)
   Genes: UGT2B10 or UGT2A3 or UGT2B28 or UGT3A1 or UGT2B4 or UGT1A6 or UGT3A2 or UGT2B7 or UGT2A1 or UGT2B15 or UGT2B17 or UGT2B11 or UGT1A5 or UGT1A9 or UGT1A1 or UGT1A8 or UGT1A10 or UGT1A3 or UGT1A7 or UGT1A4

85. MAR07066, EC 2.4.1.17
   4-(methylnitrosamino)-1-(3-pyridyl)-1-butanol + UDP-glucuronate -> NNAL-N-glucuronide + UDP  (cytosol)
   Genes: UGT2B10 or UGT2A3 or UGT2B28 or UGT3A1 or UGT2B4 or UGT1A6 or UGT3A2 or UGT2B7 or UGT2A1 or UGT2B15 or UGT2B17 or UGT2B11 or UGT1A5 or UGT1A9 or UGT1A1 or UGT1A8 or UGT1A10 or UGT1A3 or UGT1A7 or UGT1A4

86. MAR07067
   4-(methylnitrosamino)-1-(3-pyridyl)-1-butanol + H+ + NADPH + O2 -> 4-(methylnitrosamino)-1-(3-pyridyl-N-oxide)-1-butanol + H2O + NADP+  (cytosol)

87. MAR07060, EC 1.14.14.1
   4-(n-nitrosomethylamino)-1-(3-pyridyl)-1-butanone + H+ + NADPH + O2 -> 4-[(hydroxymethyl)nitrosoamino]-1-(3-pyridinyl)-1-butanone + H2O + NADP+  (cytosol)
   Genes: CYP3A43 or CYP3A5 or CYP2C18 or CYP1B1 or CYP2C9 or CYP2C8 or CYP1A1 or CYP3A4 or CYP3A7 or CYP2C19 or CYP3A7-CYP3A51P Closed in the default model.

88. MAR07068
   4-[(hydroxymethyl)nitrosoamino]-1-(3-pyridinyl)-1-butanone -> 4-(nitrosoamino)-1-(3-pyridinyl)-1-butanone + formaldehyde  (cytosol) Closed in the default model.

89. MAR07069
   4-(nitrosoamino)-1-(3-pyridinyl)-1-butanone -> 4-hydroxy-1-(3-pyridinyl)-1-butanone + nitrogen  (cytosol) Closed in the default model.

90. MAR07070
   4-hydroxy-1-(3-pyridinyl)-1-butanone + NADPH + O2 -> 3-succinoylpyridine + H+ + H2O + NADP+  (cytosol) Closed in the default model.

91. MAR07061, EC 1.14.14.1
   4-(n-nitrosomethylamino)-1-(3-pyridyl)-1-butanone + H+ + NADPH + O2 -> 4-hydroxy-4-(methylnitrosoamino)-1-(3-pyridinyl)-1-butanone + H2O + NADP+  (cytosol)
   Genes: CYP2D6 or CYP2E1 or CYP2A13 or CYP2A7 or CYP2A6

92. MAR07071
   4-hydroxy-4-(methylnitrosoamino)-1-(3-pyridinyl)-1-butanone -> 4-oxo-1-(3-pyridyl)-1-butanone + N-nitrosomethanamine  (cytosol)

93. MAR07072
   4-oxo-1-(3-pyridyl)-1-butanone + H+ + NADPH + O2 -> 3-succinoylpyridine + H2O + NADP+  (cytosol)

94. MAR07062
   4-(n-nitrosomethylamino)-1-(3-pyridyl)-1-butanone + H+ + NADPH + O2 -> 4-(methylnitrosamino)-1-(1-oxido-3-pyridinyl)-1-butanone + H2O + NADP+  (cytosol)

95. MAR07078, EC 1.14.14.1
   1-nitronaphthalene + 2 H+ + NADPH + O2 -> 1-nitronaphthalene-5,6-oxide + H2O + NADP+  (cytosol)
   Genes: CYP3A43 or CYP3A5 or CYP2C18 or CYP1B1 or CYP2C9 or CYP2C8 or CYP1A1 or CYP3A4 or CYP3A7 or CYP2C19 or CYP3A7-CYP3A51P

96. MAR07081, EC 3.3.2.9
   1-nitronaphthalene-5,6-oxide + H2O -> 1-nitro-5,6-dihydroxy-dihydronaphthalene  (cytosol)
   Genes: EPHX1

97. MAR07082, EC 1.14.14.1
   1-nitronaphthalene + 2 H+ + NADPH + O2 -> 1-nitronaphthalene-7,8-oxide + H2O + NADP+  (cytosol)
   Genes: CYP3A43 or CYP3A5 or CYP2C18 or CYP1B1 or CYP2C9 or CYP2C8 or CYP1A1 or CYP3A4 or CYP3A7 or CYP2C19 or CYP3A7-CYP3A51P

98. MAR07085
   1-nitronaphthalene + 3 H+ -> 1-nitrosonaphthalene + H2O  (cytosol)

99. MAR07086
   1-nitrosonaphthalene + 2 H+ -> N-hydroxy-1-aminonaphthalene  (cytosol)

100. MAR07087
   2 H+ + N-hydroxy-1-aminonaphthalene -> 1-naphthylamine + H2O  (cytosol)

101. MAR07088, EC 1.14.14.1
   1,1-dichloroethylene + H+ + NADPH + O2 -> 2,2-dichloroacetaldehyde + H2O + NADP+  (cytosol)
   Genes: CYP3A43 or CYP3A5 or CYP2C18 or CYP1B1 or CYP2C9 or CYP2C8 or CYP1A1 or CYP3A4 or CYP3A7 or CYP2C19 or CYP3A7-CYP3A51P

102. MAR07090
   2,2-dichloroacetaldehyde + H2O -> 2,2-dichloro-1,1-ethanediol  (cytosol)

103. MAR07099, EC 1.14.14.1
   1,2-dibromoethane + NADPH + O2 -> 2-bromoacetaldehyde + H2O + hydrobromic acid + NADP+  (cytosol)
   Genes: CYP2E1

104. MAR07688, EC 2.8.2.1
   PAPS + PNP -> 4-nitrophenyl-sulfate + H+ + PAP  (cytosol)
   Genes: SULT1A1 or SULT1A2 or SULT1A4 or SULT1A3 Closed in the default model.

105. MAR08032, EC 1.14.13.-
   debrisoquin + H+ + NADPH + O2 -> 4-hydroxy-debrisoquine + H2O + NADP+  (cytosol)
   Genes: CYP2C9 or CYP2C19

106. MAR08034, EC 1.14.13.-
   H+ + NADPH + O2 + PNP -> 4-nitrocatechol + H2O + NADP+  (cytosol)
   Genes: CYP2E1 Closed in the default model.

107. MAR08036, EC 1.14.15.3
   H+ + lauric acid + NADPH + O2 -> 12-hydroxydodecanoic acid + H2O + NADP+  (cytosol)
   Genes: CYP4A22 or CYP4A11 Closed in the default model.

108. MAR08037, EC 1.14.15.3
   H+ + myristic acid + NADPH + O2 -> 14-hydroxytetradecanoic acid + H2O + NADP+  (cytosol)
   Genes: CYP4A22 or CYP4A11 Closed in the default model.

109. MAR08038, EC 1.14.15.3
   H+ + NADPH + O2 + palmitate -> 16-hydroxyhexadecanoic acid + H2O + NADP+  (cytosol)
   Genes: CYP4A22 or CYP4A11

110. MAR08040, EC 1.14.14.1
   coumarin + H+ + NADPH + O2 -> H2O + NADP+ + umbelliferone  (cytosol)
   Genes: CYP2A13 or CYP2A7 or CYP2A6 Closed in the default model.

111. MAR08043, EC 1.14.14.1
   antipyrine + H+ + NADPH + 0.5 O2 -> edaravone + methanol + NADP+  (cytosol)
   Genes: CYP2C18

112. MAR08046, EC 1.14.13.-
   H+ + NADPH + O2 + omeprazole -> 5-hydroxy-omeprazole + H2O + NADP+  (cytosol)
   Genes: CYP2C19

113. MAR08049, EC 1.14.14.1
   H+ + NADPH + O2 + paclitaxel -> 6-hydroxypaclitaxel + H2O + NADP+  (cytosol)
   Genes: CYP2C8 Closed in the default model.

114. MAR08052, EC 1.14.13.-
   H+ + NADPH + O2 + tolbutamide -> 4-hydroxy-tolbutamide + H2O + NADP+  (cytosol)
   Genes: CYP2C9 Closed in the default model.

115. MAR08055, EC 1.14.13.32
   H+ + NADPH + nifedipine + O2 -> H2O + hydroxy-nifedipine + NADP+  (cytosol)
   Genes: CYP3A4 Closed in the default model.

116. MAR08059, EC 1.14.14.1
   ebastine + H+ + NADPH + O2 -> H2O + hydroxylated-ebastine + NADP+  (endoplasmic reticulum)
   Genes: CYP4F12 Closed in the default model.

117. MAR08596, EC 1.14.13.80
   H+ + limonene + NADPH + O2 -> (-)-trans-carveol + H2O + NADP+  (cytosol)
   Genes: CYP2C9 or CYP2C19

118. MAR08598
   H+ + limonene + NADPH + O2 -> H2O + NADP+ + perillyl alcohol  (cytosol)
   Genes: CYP2C9 or CYP2C19 Closed in the default model.

119. MAR08601
   (+)-alpha-pinene + H+ + NADPH + O2 -> alpha-pinene-oxide + H2O + NADP+  (cytosol)
   Genes: CYP2C9 or CYP2C19 Closed in the default model.

120. MAR09569, EC 3.1.3.1, 3.1.3.2, 3.1.3.41
   4-nitrophenyl-phosphate + H2O -> Pi + PNP  (extracellular)
   Genes: ALDH3B1 or ACP3 or ACP5 or ACP2 or ACP4 or ACP1 or PXYLP1 or ALPL or ACP6 or ALPP or ALPG or ALPI or ALDH1A3
   Evidence: PMID 11797369, 1730777, 388794 Closed in the default model.

Boundary reactions, extracellular, both ways: lovastatin-hydroxyacid form.

Boundary reactions, extracellular, closed by default: pitavastatin-M13.